# Carbon metabolism - Gallibacterium salpingitidis
KEGG pathway gss01200
Organism: Gallibacterium salpingitidis (Prokaryotes > Bacteria > other Gammaproteobacteria > Gallibacterium)
Derived from the reference map by orthology, which does not show that the pathway is active here.
Class: Pathway map

Carbon metabolism is the most basic aspect of life. This map presents an overall view of central carbon metabolism, where the number of carbons is shown for each compound denoted by a circle, excluding a cofactor (CoA, CoM, THF, or THMPT) that is replaced by an asterisk. The map contains carbon utilization pathways of glycolysis (map00010), pentose phosphate pathway (map00030), and citrate cycle (map00020), and six known carbon fixation pathways (map00710 and map00720) as well as some pathways of methane metabolism (map00680). The six carbon fixation pathways are: (1) reductive pentose phosphate cycle (Calvin cycle) in plants and cyanobacteria that perform oxygenic photosynthesis, (2) reductive citrate cycle in photosynthetic green sulfur bacteria and some chemolithoautotrophs, (3) 3-hydroxypropionate bi-cycle in photosynthetic green nonsulfur bacteria, two variants of 4-hydroxybutyrate pathways in Crenarchaeota called (4) hydroxypropionate-hydroxybutyrate cycle and (5) dicarboxylate-hydroxybutyrate cycle, and (6) reductive acetyl-CoA pathway in methanogenic bacteria.

[Pentose phosphate pathway (Pentose phosphate cycle) (module M00004, complete in this genome)]
1. beta-D-Glucose 6-phosphate => D-Glucono-1,5-lactone 6-phosphate. beta-D-Glucose 6-phosphate + NADP+ <=> D-Glucono-1,5-lactone 6-phosphate + NADPH + H+ (R02736, EC 1.1.1.363, 1.1.1.49). Catalysed by glucose-6-phosphate 1-dehydrogenase: zwf (NYR30_13360). Alternatively: beta-D-Glucose 6-phosphate + NAD+ <=> D-Glucono-1,5-lactone 6-phosphate + NADH + H+ (R10907, EC 1.1.1.363). Catalysed by glucose-6-phosphate 1-dehydrogenase: zwf.
2. D-Glucono-1,5-lactone 6-phosphate => 6-Phospho-D-gluconate. D-Glucono-1,5-lactone 6-phosphate + H2O <=> 6-Phospho-D-gluconate (R02035, EC 3.1.1.31). Catalysed by 6-phosphogluconolactonase: pgl (NYR30_13355).
3. 6-Phospho-D-gluconate => D-Ribulose 5-phosphate. 6-Phospho-D-gluconate + NADP+ <=> D-Ribulose 5-phosphate + CO2 + NADPH + H+ (R01528, EC 1.1.1.44). Catalysed by 6-phosphogluconate dehydrogenase: gnd (NYR30_13345). Alternatively: 6-Phospho-D-gluconate + NAD+ <=> D-Ribulose 5-phosphate + CO2 + NADH + H+ (R10221, EC 1.1.1.343). Catalysed by 6-phosphogluconate dehydrogenase: gnd.
4. D-Ribulose 5-phosphate <=> D-Xylulose 5-phosphate (R01529, EC 5.1.3.1). Catalysed by ribulose-phosphate 3-epimerase: rpe (NYR30_00185).
5. From the product of step 3: D-Ribulose 5-phosphate <=> D-Ribose 5-phosphate. D-Ribose 5-phosphate <=> D-Ribulose 5-phosphate (R01056, EC 5.3.1.6). Catalysed by ribose 5-phosphate isomerase A: rpiA (NYR30_12900); ribose 5-phosphate isomerase B: rpiB (NYR30_01000).
6. D-Ribose 5-phosphate + D-Xylulose 5-phosphate <=> Sedoheptulose 7-phosphate + D-Glyceraldehyde 3-phosphate. Sedoheptulose 7-phosphate + D-Glyceraldehyde 3-phosphate <=> D-Ribose 5-phosphate + D-Xylulose 5-phosphate (R01641, EC 2.2.1.1). Catalysed by transketolase: tkt (NYR30_01035), tkt (NYR30_09050), NYR30_11765, NYR30_11770.
7. Sedoheptulose 7-phosphate + D-Glyceraldehyde 3-phosphate <=> D-Erythrose 4-phosphate + D-Fructose 6-phosphate (R08575, EC 2.2.1.2). Catalysed by transaldolase: tal (NYR30_01030), tal (NYR30_09575).
8. D-Erythrose 4-phosphate + D-Xylulose 5-phosphate <=> D-Fructose 6-phosphate + D-Glyceraldehyde 3-phosphate. D-Fructose 6-phosphate + D-Glyceraldehyde 3-phosphate <=> D-Erythrose 4-phosphate + D-Xylulose 5-phosphate (R01067, EC 2.2.1.1). Catalysed by transketolase: tkt, NYR30_11765, NYR30_11770.
9. D-Fructose 6-phosphate <=> alpha-D-Glucose 6-phosphate. alpha-D-Glucose 6-phosphate <=> D-Fructose 6-phosphate (R13199, EC 5.3.1.9). Catalysed by glucose-6-phosphate isomerase: pgi (NYR30_02165).
10. alpha-D-Glucose 6-phosphate <=> beta-D-Glucose 6-phosphate (R02739, EC 5.3.1.9). Catalysed by glucose-6-phosphate isomerase: pgi.

[Citrate cycle (TCA cycle, Krebs cycle) (module M00009, complete in this genome)]
1. Acetyl-CoA + Oxaloacetate <=> Citrate. Citrate + CoA <=> Acetyl-CoA + H2O + Oxaloacetate (R00351, EC 2.3.3.1). Catalysed by citrate synthase: NYR30_03430.
2. Citrate => Isocitrate. Citrate <=> cis-Aconitate + H2O (R01325, EC 4.2.1.3). Catalysed by aconitate hydratase 2 / 2-methylisocitrate dehydratase: acnB (NYR30_02370). Then: Isocitrate <=> cis-Aconitate + H2O (R01900, EC 4.2.1.3). Catalysed by aconitate hydratase 2 / 2-methylisocitrate dehydratase: acnB. Alternatively: Citrate <=> Isocitrate (R01324, EC 4.2.1.3). Catalysed by aconitate hydratase 2 / 2-methylisocitrate dehydratase: acnB.
3. Isocitrate => 2-Oxoglutarate. Isocitrate + NADP+ <=> Oxalosuccinate + NADPH + H+ (R01899, EC 1.1.1.42). Catalysed by isocitrate dehydrogenase: NYR30_03710, icd (NYR30_09005). Then: Oxalosuccinate <=> 2-Oxoglutarate + CO2 (R00268, EC 1.1.1.42). Catalysed by isocitrate dehydrogenase: NYR30_03710, icd. Alternatively: Isocitrate + NADP+ <=> 2-Oxoglutarate + CO2 + NADPH + H+ (R00267, EC 1.1.1.42). Catalysed by isocitrate dehydrogenase: NYR30_03710, icd.
4. 2-Oxoglutarate + Enzyme N6-(lipoyl)lysine => [Dihydrolipoyllysine-residue succinyltransferase] S-succinyldihydrolipoyllysine. 2-Oxoglutarate + Thiamin diphosphate <=> 3-Carboxy-1-hydroxypropyl-ThPP + CO2 (R00621, EC 1.2.4.2). Catalysed by 2-oxoglutarate dehydrogenase E1 component: sucA (NYR30_03435). Then: 3-Carboxy-1-hydroxypropyl-ThPP + Enzyme N6-(lipoyl)lysine <=> [Dihydrolipoyllysine-residue succinyltransferase] S-succinyldihydrolipoyllysine + Thiamin diphosphate (R03316, EC 1.2.4.2). Catalysed by 2-oxoglutarate dehydrogenase E1 component: sucA. Alternatively: 2-Oxoglutarate + Enzyme N6-(lipoyl)lysine <=> [Dihydrolipoyllysine-residue succinyltransferase] S-succinyldihydrolipoyllysine + CO2 (R01700, EC 1.2.4.2). Catalysed by 2-oxoglutarate dehydrogenase E1 component: sucA.
5. [Dihydrolipoyllysine-residue succinyltransferase] S-succinyldihydrolipoyllysine => Succinyl-CoA + Enzyme N6-(dihydrolipoyl)lysine. Succinyl-CoA + Enzyme N6-(dihydrolipoyl)lysine <=> CoA + [Dihydrolipoyllysine-residue succinyltransferase] S-succinyldihydrolipoyllysine (R02570, EC 2.3.1.61). Catalysed by 2-oxoglutarate dehydrogenase E2 component (dihydrolipoamide succinyltransferase): odhB (NYR30_03440).
6. Enzyme N6-(dihydrolipoyl)lysine => Enzyme N6-(lipoyl)lysine. Enzyme N6-(dihydrolipoyl)lysine + NAD+ <=> Enzyme N6-(lipoyl)lysine + NADH + H+ (R07618, EC 1.8.1.4). Catalysed by dihydrolipoyl dehydrogenase: lpdA (NYR30_03835).
7. Succinyl-CoA <=> Succinate. ATP + Succinate + CoA <=> ADP + Orthophosphate + Succinyl-CoA (R00405, EC 6.2.1.5). Catalysed by succinyl-CoA synthetase alpha subunit: sucD (NYR30_03450); succinyl-CoA synthetase beta subunit: sucC (NYR30_03445).
8. Succinate <=> Fumarate. Quinone + Succinate <=> Hydroquinone + Fumarate (R02164, EC 1.3.5.1). Catalysed by succinate dehydrogenase flavoprotein subunit: frdA (NYR30_02030); succinate dehydrogenase iron-sulfur subunit: NYR30_02035; succinate dehydrogenase subunit C: frdC (NYR30_02040); succinate dehydrogenase subunit D: frdD (NYR30_02045).
9. Fumarate <=> (S)-Malate. (S)-Malate <=> Fumarate + H2O (R01082, EC 4.2.1.2). Catalysed by fumarate hydratase, class II: fumC (NYR30_05995).
10. (S)-Malate <=> Oxaloacetate. (S)-Malate + NAD+ <=> Oxaloacetate + NADH + H+ (R00342, EC 1.1.1.37). Catalysed by malate dehydrogenase: mdh (NYR30_06565).

[Glycolysis, core module involving three-carbon compounds (module M00002, complete in this genome)]
1. Glycerone phosphate <=> D-Glyceraldehyde 3-phosphate. D-Glyceraldehyde 3-phosphate <=> Glycerone phosphate (R01015, EC 5.3.1.1). Catalysed by triosephosphate isomerase (TIM): NYR30_01025, tpiA (NYR30_02270).
2. D-Glyceraldehyde 3-phosphate <=> 3-Phospho-D-glyceroyl phosphate. D-Glyceraldehyde 3-phosphate + Orthophosphate + NAD+ <=> 3-Phospho-D-glyceroyl phosphate + NADH + H+ (R01061, EC 1.2.1.12). Catalysed by glyceraldehyde 3-phosphate dehydrogenase (phosphorylating): gapA (NYR30_09970).
3. 3-Phospho-D-glyceroyl phosphate <=> 3-Phospho-D-glycerate. ATP + 3-Phospho-D-glycerate <=> ADP + 3-Phospho-D-glyceroyl phosphate (R01512, EC 2.7.2.3). Catalysed by phosphoglycerate kinase: pgk (NYR30_13500).
4. 3-Phospho-D-glycerate <=> 2-Phospho-D-glycerate. 2-Phospho-D-glycerate <=> 3-Phospho-D-glycerate (R01518, EC 5.4.2.11). Catalysed by 2,3-bisphosphoglycerate-dependent phosphoglycerate mutase: NYR30_11305.
5. 2-Phospho-D-glycerate <=> Phosphoenolpyruvate. 2-Phospho-D-glycerate <=> Phosphoenolpyruvate + H2O (R00658, EC 4.2.1.11). Catalysed by enolase 1/2/3: eno (NYR30_11625).
6. Phosphoenolpyruvate => Pyruvate. ATP + Pyruvate <=> ADP + Phosphoenolpyruvate (R00200, EC 2.7.1.40). Catalysed by pyruvate kinase: pyk (NYR30_05240).

[Entner-Doudoroff pathway, glucose-6P => glyceraldehyde-3P + pyruvate (module M00008, complete in this genome)]
1. beta-D-Glucose 6-phosphate => D-Glucono-1,5-lactone 6-phosphate. Reaction R02736 (zwf), as in step 1 of module M00004.
2. D-Glucono-1,5-lactone 6-phosphate => 6-Phospho-D-gluconate. Reaction R02035 (pgl), as in step 2 of module M00004.
3. 6-Phospho-D-gluconate => 2-Dehydro-3-deoxy-6-phospho-D-gluconate. 6-Phospho-D-gluconate <=> 2-Dehydro-3-deoxy-6-phospho-D-gluconate + H2O (R02036, EC 4.2.1.12). Catalysed by phosphogluconate dehydratase: edd (NYR30_02105).
4. 2-Dehydro-3-deoxy-6-phospho-D-gluconate <=> D-Glyceraldehyde 3-phosphate + Pyruvate (R05605, EC 4.1.2.14). Catalysed by 2-dehydro-3-deoxyphosphogluconate aldolase / (4S)-4-hydroxy-2-oxoglutarate aldolase: NYR30_13545.

[Serine biosynthesis, glycerate-3P => serine (module M00020, complete in this genome)]
1. 3-Phospho-D-glycerate => 3-Phosphonooxypyruvate. 3-Phospho-D-glycerate + NAD+ <=> 3-Phosphonooxypyruvate + NADH + H+ (R01513, EC 1.1.1.95). Catalysed by D-3-phosphoglycerate dehydrogenase / 2-oxoglutarate reductase: serA (NYR30_12905).
2. 3-Phosphonooxypyruvate => O-Phospho-L-serine. O-Phospho-L-serine + 2-Oxoglutarate <=> 3-Phosphonooxypyruvate + L-Glutamate (R04173, EC 2.6.1.52). Catalysed by phosphoserine aminotransferase: serC (NYR30_02975).
3. O-Phospho-L-serine => L-Serine. O-Phospho-L-serine + H2O <=> L-Serine + Orthophosphate (R00582, EC 3.1.3.3). Catalysed by phosphoserine phosphatase: serB (NYR30_07225).

[Cysteine biosynthesis, serine => cysteine (module M00021, complete in this genome)]
1. L-Serine => O-Acetyl-L-serine. L-Serine + Acetyl-CoA <=> O-Acetyl-L-serine + CoA (R00586, EC 2.3.1.30). Catalysed by serine O-acetyltransferase: cysE (NYR30_11260).
2. O-Acetyl-L-serine + Hydrogen sulfide => L-Cysteine. O-Acetyl-L-serine + Hydrogen sulfide <=> L-Cysteine + Acetate (R00897, EC 2.5.1.47). Catalysed by cysteine synthase: cysK (NYR30_08965).

[Phosphate acetyltransferase-acetate kinase pathway, acetyl-CoA => acetate (module M00579, complete in this genome)]
1. Acetyl-CoA <=> Acetyl phosphate. Acetyl-CoA + Orthophosphate <=> CoA + Acetyl phosphate (R00230, EC 2.3.1.8). Catalysed by phosphate acetyltransferase: pta (NYR30_05155).
2. Acetyl phosphate <=> Acetate. ATP + Acetate <=> ADP + Acetyl phosphate (R00315, EC 2.7.2.1). Catalysed by acetate kinase: NYR30_05150.

[Reductive pentose phosphate cycle (Calvin cycle) (module M00165, partly present)]
1. CO2 + D-Ribulose 1,5-bisphosphate => 3-Phospho-D-glycerate. Reaction R00024. No gene is listed for this step.
2. 3-Phospho-D-glycerate <=> 3-Phospho-D-glyceroyl phosphate. Reaction R01512 (pgk), as in step 3 of module M00002.
3. 3-Phospho-D-glyceroyl phosphate <=> D-Glyceraldehyde 3-phosphate. Reaction R01061 (gapA), as in step 2 of module M00002.
4. D-Glyceraldehyde 3-phosphate <=> Glycerone phosphate. Reaction R01015 (NYR30_01025, tpiA), as in step 1 of module M00002.
5. D-Glyceraldehyde 3-phosphate + Glycerone phosphate <=> D-Fructose 1,6-bisphosphate. D-Fructose 1,6-bisphosphate <=> Glycerone phosphate + D-Glyceraldehyde 3-phosphate (R01068, EC 4.1.2.13). Catalysed by fructose-bisphosphate aldolase, class II: fbaA (NYR30_13495).
6. D-Fructose 1,6-bisphosphate => D-Fructose 6-phosphate. D-Fructose 1,6-bisphosphate + H2O <=> D-Fructose 6-phosphate + Orthophosphate (R00762, EC 3.1.3.11). Catalysed by fructose-1,6-bisphosphatase II: glpX (NYR30_00735); fructose-1,6-bisphosphatase I: fbp (NYR30_05750).
7. D-Fructose 6-phosphate + D-Glyceraldehyde 3-phosphate <=> D-Erythrose 4-phosphate + D-Xylulose 5-phosphate. Reaction R01067 (tkt, NYR30_11765, NYR30_11770), as in step 8 of module M00004.
8. D-Erythrose 4-phosphate + Glycerone phosphate => Sedoheptulose 1,7-bisphosphate. Sedoheptulose 1,7-bisphosphate <=> Glycerone phosphate + D-Erythrose 4-phosphate (R01829, EC 4.1.2.13). Catalysed by fructose-bisphosphate aldolase, class II: fbaA.
9. From the product of step 7: D-Erythrose 4-phosphate + D-Fructose 6-phosphate <=> Sedoheptulose 7-phosphate + D-Glyceraldehyde 3-phosphate. Reaction R08575 (tal), as in step 7 of module M00004.
10. From the product of step 8: Sedoheptulose 1,7-bisphosphate => Sedoheptulose 7-phosphate. Reaction R01845. No gene is listed for this step.
11. Sedoheptulose 7-phosphate + D-Glyceraldehyde 3-phosphate <=> D-Ribose 5-phosphate + D-Xylulose 5-phosphate. Reaction R01641 (tkt, NYR30_11765, NYR30_11770), as in step 6 of module M00004.
12. D-Ribose 5-phosphate <=> D-Ribulose 5-phosphate. Reaction R01056 (rpiA, rpiB), as in step 5 of module M00004.
13. From the product of step 11: D-Xylulose 5-phosphate <=> D-Ribulose 5-phosphate. Reaction R01529 (rpe), as in step 4 of module M00004.
14. D-Ribulose 5-phosphate => D-Ribulose 1,5-bisphosphate. Reaction R01523. No gene is listed for this step.

[Formaldehyde assimilation, serine pathway (module M00346, partly present)]
1. Glycine => L-Serine. 5,10-Methylenetetrahydrofolate + Glycine + H2O <=> Tetrahydrofolate + L-Serine (R00945, EC 2.1.2.1). Catalysed by glycine hydroxymethyltransferase: NYR30_02230.
2. L-Serine => Hydroxypyruvate. Reaction R00588. No gene is listed for this step.
3. Hydroxypyruvate => D-Glycerate. D-Glycerate + NAD+ <=> Hydroxypyruvate + NADH + H+ (R01388, EC 1.1.1.29). Catalysed by glycerate dehydrogenase: NYR30_05895.
4. D-Glycerate => 2-Phospho-D-glycerate. Reaction R08572. No gene is listed for this step.
5. 2-Phospho-D-glycerate <=> Phosphoenolpyruvate. Reaction R00658 (eno), as in step 5 of module M00002.
6. Phosphoenolpyruvate => Oxaloacetate. Orthophosphate + Oxaloacetate <=> H2O + Phosphoenolpyruvate + CO2 (R00345, EC 4.1.1.31). Catalysed by phosphoenolpyruvate carboxylase: ppc (NYR30_04865).
7. Oxaloacetate <=> (S)-Malate. Reaction R00342 (mdh), as in step 10 of module M00009.
8. (S)-Malate => L-Malyl-CoA. Reaction R01256. No gene is listed for this step.
9. L-Malyl-CoA <=> Glyoxylate. Reaction R00473. No gene is listed for this step.
10. Glyoxylate => Glycine. Reaction R00588. No gene is listed for this step.

[Further reactions]
* Acetyl-CoA => Malonyl-CoA. ATP + Acetyl-CoA + HCO3- <=> ADP + Orthophosphate + Malonyl-CoA (R00742, EC 6.4.1.2). Catalysed by acetyl-CoA carboxylase, biotin carboxylase subunit: accC (NYR30_10260); acetyl-CoA carboxylase carboxyl transferase subunit alpha: accA (NYR30_03325); acetyl-CoA carboxylase carboxyl transferase subunit beta: accD (NYR30_05035); acetyl-CoA carboxylase biotin carboxyl carrier protein: accB (NYR30_10265).
* 3-Hydroxypropionyl-CoA => Propenoyl-CoA. 3-Hydroxypropionyl-CoA <=> Propenoyl-CoA + H2O (R03045, EC 4.2.1.17). Catalysed by 3-hydroxyacyl-CoA dehydrogenase / enoyl-CoA hydratase / 3-hydroxybutyryl-CoA epimerase: NYR30_10320.
* Crotonoyl-CoA <=> (S)-3-Hydroxybutanoyl-CoA. (S)-3-Hydroxybutanoyl-CoA <=> Crotonoyl-CoA + H2O (R03026, EC 4.2.1.17). Catalysed by 3-hydroxyacyl-CoA dehydrogenase / enoyl-CoA hydratase / 3-hydroxybutyryl-CoA epimerase: NYR30_10320.
* (S)-3-Hydroxybutanoyl-CoA <=> Acetoacetyl-CoA. (S)-3-Hydroxybutanoyl-CoA + NAD+ <=> Acetoacetyl-CoA + NADH + H+ (R01975, EC 1.1.1.35). Catalysed by 3-hydroxyacyl-CoA dehydrogenase / enoyl-CoA hydratase / 3-hydroxybutyryl-CoA epimerase: NYR30_10320.
* D-Fructose 6-phosphate => D-Fructose 1,6-bisphosphate. ATP + D-Fructose 6-phosphate <=> ADP + D-Fructose 1,6-bisphosphate (R00756, EC 2.7.1.11). Catalysed by 6-phosphofructokinase 1: pfkA (NYR30_03055).
* Hydrogen peroxide => Oxygen. 2 Hydrogen peroxide <=> Oxygen + 2 H2O (R00009, EC 1.11.1.6). Catalysed by catalase: NYR30_01280.
* Glycine => Ammonia. Glycine + Tetrahydrofolate + NAD+ <=> 5,10-Methylenetetrahydrofolate + Ammonia + CO2 + NADH + H+ (R01221, EC 1.4.1.27). Catalysed by dihydrolipoyl dehydrogenase: lpdA.
* Acetate => Acetyl-CoA. ATP + Acetate + CoA <=> AMP + Diphosphate + Acetyl-CoA (R00235, EC 6.2.1.1). Catalysed by acetyl-CoA synthetase: acs (NYR30_08960).
* 10-Formyltetrahydrofolate => 5,10-Methenyltetrahydrofolate. 5,10-Methenyltetrahydrofolate + H2O <=> 10-Formyltetrahydrofolate + H+ (R01655, EC 3.5.4.9). Catalysed by methylenetetrahydrofolate dehydrogenase (NADP+) / methenyltetrahydrofolate cyclohydrolase: folD (NYR30_03200).
* 5,10-Methenyltetrahydrofolate => 5,10-Methylenetetrahydrofolate. 5,10-Methylenetetrahydrofolate + NADP+ <=> 5,10-Methenyltetrahydrofolate + NADPH (R01220, EC 1.5.1.5). Catalysed by methylenetetrahydrofolate dehydrogenase (NADP+) / methenyltetrahydrofolate cyclohydrolase: folD.
* 5,10-Methylenetetrahydrofolate => 5-Methyltetrahydrofolate. 5-Methyltetrahydrofolate + NAD+ <=> 5,10-Methylenetetrahydrofolate + NADH + H+ (R07168, EC 1.5.1.54). Catalysed by methylenetetrahydrofolate reductase (NADH): metF (NYR30_03755).
* 3-Oxopropanoate => Acetyl-CoA. 3-Oxopropanoate + CoA + NAD+ <=> Acetyl-CoA + CO2 + NADH + H+ (R00705, EC 1.2.1.18, 1.2.1.27). Catalysed by malonate-semialdehyde dehydrogenase (acetylating) / methylmalonate-semialdehyde dehydrogenase: NYR30_01990.
* 3-Oxopropanoate => Acetyl-CoA. 3-Oxopropanoate + CoA + NADP+ <=> Acetyl-CoA + CO2 + NADPH + H+ (R00706, EC 1.2.1.18). Catalysed by malonate-semialdehyde dehydrogenase (acetylating) / methylmalonate-semialdehyde dehydrogenase: NYR30_01990.
* 2-Dehydro-3-deoxy-D-gluconate => 2-Dehydro-3-deoxy-6-phospho-D-gluconate. ATP + 2-Dehydro-3-deoxy-D-gluconate <=> ADP + 2-Dehydro-3-deoxy-6-phospho-D-gluconate (R01541, EC 2.7.1.45). Catalysed by 2-dehydro-3-deoxygluconokinase: NYR30_12730.
* Oxaloacetate => Phosphoenolpyruvate. ATP + Oxaloacetate <=> ADP + Phosphoenolpyruvate + CO2 (R00341, EC 4.1.1.49). Catalysed by phosphoenolpyruvate carboxykinase (ATP): pckA (NYR30_11145).
* (S)-Malate <=> Pyruvate + CO2. (S)-Malate + NADP+ <=> Pyruvate + CO2 + NADPH + H+ (R00216, EC 1.1.1.40). Catalysed by malate dehydrogenase (oxaloacetate-decarboxylating)(NADP+): NYR30_08415.
* Dihydrolipoylprotein => Lipoylprotein. Dihydrolipoylprotein + NAD+ <=> Lipoylprotein + NADH + H+ (R03815, EC 1.8.1.4). Catalysed by dihydrolipoyl dehydrogenase: lpdA.
* D-Ribose 5-phosphate <=> 5-Phospho-alpha-D-ribose 1-diphosphate. ATP + D-Ribose 5-phosphate <=> AMP + 5-Phospho-alpha-D-ribose 1-diphosphate (R01049, EC 2.7.6.1). Catalysed by ribose-phosphate pyrophosphokinase: NYR30_05975.
* (Z)-But-2-ene-1,2,3-tricarboxylate <=> (2S,3R)-3-Hydroxybutane-1,2,3-tricarboxylate. (2S,3R)-3-Hydroxybutane-1,2,3-tricarboxylate <=> (Z)-But-2-ene-1,2,3-tricarboxylate + H2O (R04425, EC 4.2.1.99). Catalysed by aconitate hydratase 2 / 2-methylisocitrate dehydratase: acnB.
* Pyruvate => Acetyl-CoA. Pyruvate + CoA + NAD+ <=> Acetyl-CoA + CO2 + NADH + H+ (R00209, EC 1.2.1.104). Catalysed by pyruvate dehydrogenase E1 component: aceE (NYR30_03825); dihydrolipoyl dehydrogenase: lpdA; pyruvate dehydrogenase E2 component (dihydrolipoyllysine-residue acetyltransferase): aceF (NYR30_03830).
* 2-Oxoglutarate => Succinyl-CoA. 2-Oxoglutarate + CoA + NAD+ <=> Succinyl-CoA + CO2 + NADH + H+ (R08549, EC 1.2.1.105). Catalysed by 2-oxoglutarate dehydrogenase E1 component: sucA; dihydrolipoyl dehydrogenase: lpdA; 2-oxoglutarate dehydrogenase E2 component (dihydrolipoamide succinyltransferase): odhB.
* alpha-D-Glucose 6-phosphate <=> beta-D-Fructose 6-phosphate (R02740, EC 5.3.1.9). Catalysed by glucose-6-phosphate isomerase: pgi.
* L-Serine => Ammonia + Pyruvate. L-Serine <=> Pyruvate + Ammonia (R00220, EC 4.3.1.17, 4.3.1.19). Catalysed by L-serine dehydratase: NYR30_05205; threonine dehydratase: ilvA (NYR30_00160).
* Formate => CO2. Formate + NAD+ <=> H+ + CO2 + NADH (R00519, EC 1.17.1.9). Catalysed by formate dehydrogenase iron-sulfur subunit: fdxH (NYR30_09140); formate dehydrogenase subunit gamma: NYR30_09135.
* D-Gluconic acid => 6-Phospho-D-gluconate. ATP + D-Gluconic acid <=> ADP + 6-Phospho-D-gluconate (R01737, EC 2.7.1.12). Catalysed by gluconokinase: NYR30_02100.
* D-Glucono-1,5-lactone => D-Gluconic acid. D-Glucono-1,5-lactone + H2O <=> D-Gluconic acid (R01519, EC 3.1.1.17). Catalysed by gluconolactonase: NYR30_10730.

[Modules complete in this genome]
* Serine biosynthesis, glycerate-3P => serine (M00020)
* Cysteine biosynthesis, serine => cysteine (M00021)
* Citrate cycle, first carbon oxidation, oxaloacetate => 2-oxoglutarate (M00010)
* Citrate cycle, second carbon oxidation, 2-oxoglutarate => oxaloacetate (M00011)
* Glycolysis, core module involving three-carbon compounds (M00002)
* Pentose phosphate pathway (Pentose phosphate cycle) (M00004)
* PRPP biosynthesis, ribose-5P => PRPP (M00005)
* Pentose phosphate pathway, oxidative phase, glucose-6P => ribulose-5P (M00006)
* Pentose phosphate pathway, non-oxidative phase, fructose-6P => ribose-5P (M00007)
* Entner-Doudoroff pathway, glucose-6P => glyceraldehyde-3P + pyruvate (M00008)
* Citrate cycle (TCA cycle, Krebs cycle) (M00009)
* Phosphate acetyltransferase-acetate kinase pathway, acetyl-CoA => acetate (M00579)
* CAM (Crassulacean acid metabolism), dark (M00168)
* Pyruvate oxidation, pyruvate => acetyl-CoA (M00307)
